2015_03_05_model (marichards/methanococcus): Phenylalanine, tyrosine and tryptophan biosynthesis
Organism: an organism or community that the file does not name
19 reactions and 17 genes.
The model file names no subsystems; reactions are grouped by the subsystem or pathway that their identifiers have in BiGG, VMH, KEGG or MetaCyc, so a group may be only a fragment of its pathway.

reaction | equation | compartment | EC | gene rule | PMID
rxn01270_c0: L-Aspartate:2-oxoglutarate aminotransferase | Oxaloacetate + Pretyrosine <-> L-Aspartate + Prephenate | cytosol | 2.6.1.57, 2.6.1.78 | mmp1072 or mmp1527 | -
rxn01000_c0: Prephenate hydro-lyase (decarboxylating) | H + Prephenate -> CO2 + H2O + Phenylpyruvate | cytosol | 4.2.1.51, 4.2.1.91 | mmp1528 | -
rxn01269_c0: Prephenate:NADP+ oxidoreductase(decarboxylating) | NADP + Prephenate -> CO2 + NADPH + p-hydroxyphenylpyruvate | cytosol | 1.3.1.13, 1.3.1.43 | mmp1514 | -
rxn01268_c0: Prephenate:NAD+ oxidoreductase(decarboxylating) | NAD + Prephenate -> CO2 + NADH + p-hydroxyphenylpyruvate | cytosol | 1.3.1.12, 1.3.1.43, 1.3.1.52 | mmp1514 | -
rxn01739_c0: ATP:shikimate 3-phosphotransferase | ATP + Shikimate <-> ADP + 3-phosphoshikimate | cytosol | 2.7.1.71 | mmp0320 | -
rxn02476_c0: Phosphoenolpyruvate:3-phosphoshikimate | Phosphoenolpyruvate + 3-phosphoshikimate <-> H + Phosphate + 5-O-1-Carboxyvinyl-3-phosphoshikimate | cytosol | 2.5.1.19 | mmp1205 | -
rxn01255_c0: 5-O-(1-Carboxyvinyl)-3-phosphoshikimate phosphate-lyase | 5-O-1-Carboxyvinyl-3-phosphoshikimate -> H + Phosphate + Chorismate | cytosol | 4.2.3.5 | mmp1333 | -
rxn00726_c0: Chorismate pyruvate-lyase (amino-accepting) | NH3 + Chorismate -> H + H2O + Pyruvate + Anthranilate | cytosol | 4.1.3.27 | mmp1006 and mmp1005 | -
rxn00791_c0: N-(5-Phospho-D-ribosyl)anthranilate:pyrophosphate | PRPP + Anthranilate -> PPi + N-5-phosphoribosyl-anthranilate | cytosol | 2.4.2.18 | mmp1007 | -
rxn02508_c0: N-(5-Phospho-beta-D-ribosyl)anthranilate ketol-isomerase | N-5-phosphoribosyl-anthranilate <-> 1-2-carboxyphenylamino-1-deoxyribulose_5-phosphate | cytosol | 5.3.1.24 | mmp1004 | -
rxn02507_c0: 1-(2-Carboxyphenylamino)-1-deoxy-D-ribulose-5-phosphate | H + 1-2-carboxyphenylamino-1-deoxyribulose_5-phosphate -> CO2 + H2O + Indoleglycerol_phosphate | cytosol | 4.1.1.48 | mmp1008 | -
rxn01682_c0: (1S,2R)-1-C-(indol-3-yl)glycerol 3-phosphate | Indoleglycerol_phosphate <-> Glyceraldehyde3-phosphate + indol | cytosol | 4.1.2.8, 4.2.1.20 | mmp1002 and mmp1003 | -
rxn00474_c0: L-Serine hydro-lyase (adding indoleglycerol-phosphate) | L-Serine + indol -> H2O + L-Tryptophan | cytosol | 4.2.1.20 | mmp1002 and mmp1003 | -
rxn00727_c0: Chorismate pyruvate-lyase (amino-accepting) | L-Glutamine + Chorismate -> H + L-Glutamate + Pyruvate + Anthranilate | cytosol | 4.1.3.27 | mmp1006 and mmp1005 | -
rxn01256_c0: Chorismate pyruvatemutase | Chorismate -> Prephenate | cytosol | 5.4.99.5 | - | -
rxn01740_c0: Shikimate:NADP+ 5-oxidoreductase | NADP + Shikimate <-> H + NADPH + 3-Dehydroshikimate | cytosol | 1.1.1.25, 1.1.1.282 | mmp0936 | -
rxn01332_c0: Phosphoenolpyruvate:D-erythrose-4-phosphate | H2O + Phosphoenolpyruvate + D-Erythrose4-phosphate -> H + DAHP + Phosphate | cytosol | 2.5.1.54, 4.1.2.15 | mmp1528 | -
rxn02212_c0: 2-Dehydro-3-deoxy-D-arabino-heptonate 7-phosphate phosphate-lyase | DAHP -> H + 5-Dehydroquinate + Phosphate | cytosol | 4.2.3.4, 4.6.1.3 | mmp0006 | -
rxn02213_c0: 3-Dehydroquinate hydro-lyase | 5-Dehydroquinate -> H2O + 3-Dehydroshikimate | cytosol | 4.2.1.10 | mmp1394 | -